Nitrogen metabolism in an organism or community that the file does not name
Subsystem of P1_D9 (Mvgnu/glyclact), a genome-scale metabolic model of an organism or community that the file does not name. It holds 17 reactions and 19 genes.
The model file names no subsystems; reactions are grouped by the subsystem or pathway that their identifiers have in BiGG, VMH, KEGG or MetaCyc, so a group may be only a fragment of its pathway.

1. 4-(2-Aminoethyl)-1,2-benzenediol:oxygen oxidoreductase(deaminating)(flavin-containing), EC 1.4.3.21, 1.4.3.4, 1.4.9.2, 1.4.99.4
   Dopamine + H2O + O2 -> 3,4-Dihydroxyphenylacetaldehyde + Hydrogen peroxide + Ammonium  (periplasm)

2. Allantoinase, EC 3.5.2.5
   Allantoin + H2O -> Allantoate + H+  (cytosol)

3. Carbamate kinase, EC 2.7.2.2
   ATP + CO2 + Ammonium <-> ADP + Carbamoyl phosphate + 2 H+  (cytosol)
   Genes: CLLMHNFB_01474 or CLLMHNFB_03748

4. Carboxylic acid dissociation
   CO2 + H2O <-> Carbonic acid  (cytosol)
   Genes: CLLMHNFB_03189

5. NADH:flavorubredoxin oxidoreductase, EC 1.7.1.14
   H+ + NADH + 2 Nitric oxide -> H2O + Nitrous oxide + NAD+  (cytosol)
   Genes: CLLMHNFB_04016 or (CLLMHNFB_04015 and CLLMHNFB_04016)

6. Nitrous oxide reductase (nadh), EC 1.7.99.6
   H+ + Nitrous oxide + NADH -> H2O + Nitrogen + NAD+  (cytosol)
   Genes: CLLMHNFB_02532

7. Nitrate reductase (Ubiquinol-8)
   Nitrate [periplasm] + Ubiquinol-8 [cytosol] -> H2O [periplasm] + Nitrite [periplasm] + Ubiquinone-8 [cytosol]
   Genes: CLLMHNFB_02406 and CLLMHNFB_02407 and CLLMHNFB_02408 and CLLMHNFB_02409 and CLLMHNFB_02410

8. Nitrite Reductase (Ubiquinole-8, periplasm)
   2 H+ [periplasm] + Nitrite [periplasm] + 3 Ubiquinol-8 [cytosol] -> 2 H2O [periplasm] + Ammonium [periplasm] + 3 Ubiquinone-8 [cytosol]
   Genes: (CLLMHNFB_04399 and CLLMHNFB_04400 and CLLMHNFB_04402) or (CLLMHNFB_04399 and CLLMHNFB_04400 and CLLMHNFB_04401 and CLLMHNFB_04402)

9. Nitrite Reductase (Menaquinole-8, periplasm)
   2 H+ [periplasm] + 3 Menaquinol 8 [cytosol] + Nitrite [periplasm] -> 2 H2O [periplasm] + 3 Menaquinone 8 [cytosol] + Ammonium [periplasm]
   Genes: (CLLMHNFB_04399 and CLLMHNFB_04400 and CLLMHNFB_04402) or (CLLMHNFB_04399 and CLLMHNFB_04400 and CLLMHNFB_04401 and CLLMHNFB_04402)

10. Nitrate reductase (Menaquinol-8) (periplasm), EC 1.7.99.4
   Menaquinol 8 [cytosol] + Nitrate [periplasm] -> H2O [periplasm] + Menaquinone 8 [cytosol] + Nitrite [periplasm]
   Genes: (CLLMHNFB_02406 and CLLMHNFB_02409 and CLLMHNFB_02410) or (CLLMHNFB_02405 and CLLMHNFB_02406 and CLLMHNFB_02409 and CLLMHNFB_02410)

11. Nitric oxide dioxygenase, EC 1.14.12.17
   NADH + 2 Nitric oxide + 2 O2 -> H+ + NAD+ + 2 Nitrate  (cytosol)
   Genes: CLLMHNFB_03571

12. Nitrate reductase (Cytochrome c) periplasmic
   2 Ferrocytochrome C [cytosol] + 4 H+ [cytosol] + Nitrate [cytosol] -> 2 Ferricytochrome c [cytosol] + H2O [cytosol] + 2 H+ [periplasm] + Nitrite [cytosol]

13. Nitric oxide dioxygenase, EC 1.14.12.17
   NADPH + 2 Nitric oxide + 2 O2 -> H+ + NADP+ + 2 Nitrate  (cytosol)
   Genes: CLLMHNFB_03571

14. Tyramine:oxygen oxidoreductase(deaminating)(flavin-containing) (periplasm), EC 1.4.3.21, 1.4.3.22, 1.4.3.4, 1.4.9.2, 1.4.99.4
   H2O + O2 + Tyramine -> 4-Hydroxyphenylacetaldehyde + Hydrogen peroxide + Ammonium  (periplasm)

15. Ureidoglycolate hydrolase, EC 3.5.1.116, 3.5.3.19
   H2O + 2 H+ + (-)-Ureidoglycolate -> CO2 + Glyoxylate + 2 Ammonium  (cytosol)

16. Urea carboxylase, EC 6.3.4.6
   ATP + Bicarbonate + Urea <-> ADP + Allophanate + H+ + Phosphate  (cytosol)
   Genes: CLLMHNFB_00044

17. Allophanate hydrolase, EC 3.5.1.54
   Allophanate + H2O + 3 H+ -> 2 CO2 + 2 Ammonium  (cytosol)
   Genes: CLLMHNFB_00043 or CLLMHNFB_00044 or (CLLMHNFB_00043 and CLLMHNFB_00044)

Genes: CLLMHNFB_00043, CLLMHNFB_00044, CLLMHNFB_01474, CLLMHNFB_03748, CLLMHNFB_03189, CLLMHNFB_02532, CLLMHNFB_04016, CLLMHNFB_04015, CLLMHNFB_02406, CLLMHNFB_02407, CLLMHNFB_02408, CLLMHNFB_02409, CLLMHNFB_02410, CLLMHNFB_02405, CLLMHNFB_03571, CLLMHNFB_04399, CLLMHNFB_04400, CLLMHNFB_04402, CLLMHNFB_04401